One subsystem of AGORA2 Escherichia coli O111 H8 str CVM9634, a genome-scale metabolic model of Escherichia coli O111 H8 str CVM9634, version 2.01: 23 reactions and 17 genes.

1. Carbamoyl-Phosphate Synthase (Glutamine-Hydrolysing), EC 6.3.5.5
   2 ATP + L-glutamine + Water + Bicarbonate => 2 ADP + Carbamoyl phosphate + L-glutamate + 2 proton + hydrogenphosphate  (cytosol)
   Genes: 1165944.3.232_1.peg or 1165944.3.233_4.peg

2. aspartate carbamoyltransferase, EC 2.1.3.2
   L-aspartate + Carbamoyl phosphate => N-Carbamoyl-L-aspartate + proton + hydrogenphosphate  (cytosol)
   Genes: 1165944.3.1066_5.peg

3. Dihydroorotase, EC 3.5.2.3
   (S)-dihydroorotate + Water <=> N-Carbamoyl-L-aspartate + proton  (cytosol)
   Genes: 1165944.3.1472_6.peg

4. CTP Synthase (Glutamine), EC 6.3.4.2
   ATP + L-glutamine + Water + UTP => ADP + CTP + L-glutamate + 2 proton + hydrogenphosphate  (cytosol)
   Genes: 1165944.3.4876_19.peg

5. dihydoorotic acid dehydrogenase (quinone8), EC 1.3.5.2
   (S)-dihydroorotate + Ubiquinone-8 => Orotate + Ubiquinol-8  (cytosol)
   Genes: 1165944.3.5263_12.peg

6. Orotidine-5-phosphate pyrophosphate phosphoribosyltransferase, EC 2.4.2.10
   Orotate + 5-Phospho-alpha-D-ribose 1-diphosphate => Orotidine 5-phosphate + Diphosphate  (cytosol)
   Genes: 1165944.3.4393_13.peg

7. Orotidine-5-Phosphate Decarboxylase, EC 4.1.1.23
   proton + Orotidine 5-phosphate => Carbon dioxide + UMP  (cytosol)
   Genes: 1165944.3.5502_14.peg

8. dihydroorotic acid (menaquinone-8), EC 1.3.5.2
   (S)-dihydroorotate + Menaquinone 8 => Menaquinol 8 + Orotate  (cytosol)
   Genes: 1165944.3.5263_12.peg

9. Uridine Kinase (ATP:Uridine), EC 2.7.1.213, 2.7.1.48
   ATP + Uridine => ADP + proton + UMP  (cytosol)
   Genes: BC62_RS16810

10. cytidine kinase (dCTP:Cytidine), EC 2.7.1.48
   Cytidine + dCTP => CMP + dCDP + proton  (cytosol)
   Genes: BC62_RS16810

11. cytidine kinase (dUTP:Cytidine), EC 2.7.1.48
   Cytidine + dUTP => CMP + dUDP + proton  (cytosol)
   Genes: BC62_RS16810

12. cytidine kinase (dATP:Cytidine), EC 2.7.1.48
   Cytidine + dATP => CMP + dADP + proton  (cytosol)
   Genes: BC62_RS16810

13. cytidine kinase (dGTP:Cytidine), EC 2.7.1.48
   Cytidine + dGTP => CMP + dGDP + proton  (cytosol)
   Genes: BC62_RS16810

14. cytidine kinase (dTTP:Cytidine), EC 2.7.1.48
   Cytidine + dTTP => CMP + dTDP + proton  (cytosol)
   Genes: BC62_RS16810

15. uridine kinase (GTP:Uridine), EC 2.7.1.48
   GTP + Uridine => GDP + proton + UMP  (cytosol)
   Genes: BC62_RS16810

16. uridine kinase (ITP:Uridine), EC 2.7.1.48
   ITP(3-) + Uridine => proton + IDP(3-) + UMP  (cytosol)
   Genes: BC62_RS16810

17. uridine kinase (UTP:Uridine), EC 2.7.1.48
   Uridine + UTP => proton + UDP + UMP  (cytosol)
   Genes: BC62_RS16810

18. uridine kinase (dCTP:Uridine), EC 2.7.1.48
   dCTP + Uridine => dCDP + proton + UMP  (cytosol)
   Genes: BC62_RS16810

19. uridine kinase (dUTP:Uridine), EC 2.7.1.48
   dUTP + Uridine => dUDP + proton + UMP  (cytosol)
   Genes: BC62_RS16810

20. uridine kinase (dATP:Uridine), EC 2.7.1.48
   dATP + Uridine => dADP + proton + UMP  (cytosol)
   Genes: BC62_RS16810

21. uridine kinase (dGTP:Uridine), EC 2.7.1.48
   dGTP + Uridine => dGDP + proton + UMP  (cytosol)
   Genes: BC62_RS16810

22. uridine kinase (dTTP:Uridine), EC 2.7.1.48
   dTTP + Uridine => dTDP + proton + UMP  (cytosol)
   Genes: BC62_RS16810

23. yUMP synthetase, EC 4.2.1.70
   alpha-D-Ribose 5-phosphate + uracil <=> Water + Pseudouridine 5-phosphate  (cytosol)
   Genes: (BC62_RS10890 and BC62_RS18145) or (BC62_RS16110 and BC62_RS00730 and BC62_RS03125 and BC62_RS29080 and BC62_RS07500 and BC62_RS14290)

Subsystem: Pyrimidine synthesis